One subsystem of Staphylococcus_aureus_RF122_SEED_model (yw595/SEED), a genome-scale metabolic model of Staphylococcus aureus RF122: 4 reactions and 4 genes.

reaction | equation | compartment | EC | gene rule | PMID
L-Leucine:2-oxoglutarate aminotransferase | 2-Oxoglutarate + L-Leucine <=> L-Glutamate + 4MOP | cytosol | 2.6.1.6 | peg.27 | -
rxn07432 | TPP + H+ + 4MOP => CO2 + 3-Methyl-1-hydroxybutyl-TPP | cytosol | 1.2.4.4 | peg.1205 and peg.1206 and peg.1205 | -
rxn07433 | Lipoamide + 3-Methyl-1-hydroxybutyl-TPP <=> TPP + S-(3-Methylbutanoyl)-dihydrolipoamide-E | cytosol | 1.2.4.4 | peg.1205 and peg.1206 and peg.1205 | -
3-methylbutanoyl-CoA:enzyme N6-(dihydrolipoyl)lysine | Dihydrolipoamide + Isovaleryl-CoA <=> CoA + S-(3-Methylbutanoyl)-dihydrolipoamide-E | cytosol | 2.3.1.168 | peg.1204 | -

Subsystem: Leucine Degradation and HMG-CoA Metabolism